Murein Recycling in an organism or community that the file does not name
Subsystem of bin22.mdl (vicru93/Community-scale-metabolic-modelling-in-AD), a genome-scale metabolic model of an organism or community that the file does not name. It holds 6 reactions and 8 genes.
The model file names no subsystems; reactions are grouped by the subsystem or pathway that their identifiers have in BiGG, VMH, KEGG or MetaCyc, so a group may be only a fragment of its pathway.

- H2O + two disacharide linked murein units, tetrapeptide corsslinked tetrapeptide (A2pm->D-ala) (middle of chain) <-> two linked disacharide tetrapeptide murein units (uncrosslinked, middle of chain) in the cytosol. murein D,D-endopeptidase (murein4px4p) (periplasm), encoded by bin22.fa_assembly.RAST.CDS.383 and bin22.fa_assembly.RAST.CDS.383_mRNA and bin22.fa_assembly.RAST.CDS.399_mRNA and bin22.fa_assembly.RAST.CDS.822_mRNA and bin22.fa_assembly.RAST.CDS.399 and bin22.fa_assembly.RAST.CDS.822.
- H2O + N-Acetyl-D-glucosamine(anhydrous)N-Acetylmuramyl-tripeptide <-> L-alanine-D-glutamate-meso-2,6-diaminoheptanedioate + N-Acetyl-D-glucosamine(anhydrous)N-Acetylmuramic acid in the cytosol. N-Acetyl-D-glucosamine(anhydrous)N-Acetylmuramyl-tripeptide amidase, encoded by bin22.fa_assembly.RAST.CDS.100 and bin22.fa_assembly.RAST.CDS.100_mRNA.
- H2O + 1,6-anhydrous-N-Acetylmuramyl-tripeptide <-> L-alanine-D-glutamate-meso-2,6-diaminoheptanedioate + 1,6-anhydrous-N-Acetylmuramate in the cytosol. anhydrous-N-Acetylmuramyl-tripeptide amidase, encoded by bin22.fa_assembly.RAST.CDS.100 and bin22.fa_assembly.RAST.CDS.100_mRNA.
- H2O + 1,6-anhydrous-N-Acetylmuramyl-tetrapeptide <-> L-alanine-D-glutamate-meso-2,6-diaminoheptanedioate-D-alanine + 1,6-anhydrous-N-Acetylmuramate in the cytosol. anhydrous-N-Acetylmuramyl-tetrapeptide amidase, encoded by bin22.fa_assembly.RAST.CDS.100 and bin22.fa_assembly.RAST.CDS.100_mRNA.
- H2O + N-Acetyl-D-glucosamine(anhydrous)N-Acetylmuramyl-tetrapeptide <-> L-alanine-D-glutamate-meso-2,6-diaminoheptanedioate-D-alanine + N-Acetyl-D-glucosamine(anhydrous)N-Acetylmuramic acid in the cytosol. N-Acetyl-D-glucosamine(anhydrous)N-Acetylmuramyl-tetrapeptide amidase, encoded by bin22.fa_assembly.RAST.CDS.100 and bin22.fa_assembly.RAST.CDS.100_mRNA.
- H2O + three disacharide linked murein units (tetrapeptide crosslinked tetrapeptide (A2pm->D-ala) & tetrapeptide corsslinked tetrapeptide (A2pm->D-ala)) (middle of chain) <-> three disacharide linked murein units (tetrapeptide crosslinked tetrapeptide (A2pm->D-ala), one uncrosslinked tetrapaptide) (middle of chain) in the cytosol. murein D,D-endopeptidase (murein4px4px4p) (periplasm), encoded by bin22.fa_assembly.RAST.CDS.383 and bin22.fa_assembly.RAST.CDS.383_mRNA and bin22.fa_assembly.RAST.CDS.399_mRNA and bin22.fa_assembly.RAST.CDS.822_mRNA and bin22.fa_assembly.RAST.CDS.399 and bin22.fa_assembly.RAST.CDS.822.

Genes: bin22.fa_assembly.RAST.CDS.383, bin22.fa_assembly.RAST.CDS.383_mRNA, bin22.fa_assembly.RAST.CDS.399_mRNA, bin22.fa_assembly.RAST.CDS.822_mRNA, bin22.fa_assembly.RAST.CDS.399, bin22.fa_assembly.RAST.CDS.822, bin22.fa_assembly.RAST.CDS.100, bin22.fa_assembly.RAST.CDS.100_mRNA